Cysteine and methionine metabolism in Listeria monocytogenes serotype 4b str. 81-0558
Subsystem of 1196159.3 (emmamglass/PATHGENN), a genome-scale metabolic model of Listeria monocytogenes serotype 4b str. 81-0558. It holds 26 reactions and 31 genes.
The model file names no subsystems; reactions are grouped by the subsystem or pathway that their identifiers have in BiGG, VMH, KEGG or MetaCyc, so a group may be only a fragment of its pathway.
Identifiers like mpl:Mpal_1220 are KEGG genes, often of other species, which seem to stand in for this genome's matching genes.

1. Serine Acetyltransferase, EC 2.3.1.30
   Acetyl-CoA + L-Serine ⇌ O-Acetyl-L-serine + CoA  (cytosol)
   Genes: mpl:Mpal_1220 or lmo:lmo0238

2. Cysteine Synthase, EC 2.5.1.47, 2.5.1.65
   H2S + O-Acetyl-L-serine → Acetate + L-Cysteine  (cytosol)
   Genes: lmf:LMOf2365_0234

3. CGT, EC 2.6.1.1, 2.6.1.3
   L-Glutamate + Mercaptopyruvate ⇌ 2-Oxoglutarate + L-Cysteine  (cytosol)
   Genes: pfu:PF0522 or lmf:LMOf2365_1926

4. 2-keto-4-methylthiobutyrate transamination, EC 2.6.1.5, 2.6.1.57
   4-methylthio 2-oxobutyrate + L-Glutamate ⇌ 2-Oxoglutarate + L-Methionine  (cytosol)
   Genes: lmf:LMOf2365_0306 or mdv:C5Q96_00430

5. L-Cysteate:2-oxoglutarate aminotransferase, EC 2.6.1.1
   2-Oxoglutarate + L-Cysteate ⇌ 3-Sulfopyruvate + L-Glutamate  (cytosol)
   Genes: pfu:PF0522 or lmf:LMOf2365_1926

6. 3-Sulfino-L-Alanine:2-Oxoglutarate Aminotransferase, EC 2.6.1.1
   2-Oxoglutarate + 3-Sulfinoalanine ⇌ 3-Sulfinopyruvate + L-Glutamate  (cytosol)
   Genes: pfu:PF0522 or lmf:LMOf2365_1926

7. 5-Methyltetrahydrofolate:L-homocysteine S-methyltransferase, EC 2.1.1.13
   5-Methyltetrahydrofolate + Homocysteine ⇌ L-Methionine + Tetrahydrofolate  (cytosol)
   Genes: daa:AKL17_2636 or sagr:SAIL_20510

8. Methionine Adenosyltransferase, EC 2.5.1.6
   H2O + ATP + L-Methionine → Phosphate + PPi + S-Adenosyl-L-methionine + H+  (cytosol)
   Genes: lmf:LMOf2365_1688

9. DNA (cytosine-5-)-methyltransferase, EC 2.1.1.37
   DNA cytosine + S-Adenosyl-L-methionine ⇌ DNA 5-methylcytosine + S-Adenosyl-homocysteine + H+  (cytosol)
   Genes: lmf:LMOf2365_0327 or ank:AnaeK_3948

10. S-Adenosyl-L-homocysteine homocysteinylribohydrolase, EC 3.2.2.9
   H2O + S-Adenosyl-homocysteine ⇌ S-Ribosylhomocysteine + Adenine  (cytosol)
   Genes: lmf:LMOf2365_1513

11. 5'-methylthioadenosine nucleosidase, EC 3.2.2.16, 3.2.2.9
   5-Methylthioadenosine + H2O ⇌ 5-Methylthio-D-ribose + Adenine  (cytosol)
   Genes: lmf:LMOf2365_1513

12. S-Methyl-5'-Thioadenosine:Phosphate S-Methyl-5-Thio-Alpha-D-Ribosyl-Transferase, EC 2.4.2.28
   methylthioribose-1-phosphate + Adenine → Phosphate + 5-Methylthioadenosine  (cytosol)
   Genes: thef:E1B22_09150

13. S-(5-deoxy-D-ribos-5-yl)-L-homocysteine homocysteine-lyase[(4S)-4,5-dihydroxypentan-2,3-dione-forming], EC 4.4.1.21
   S-Ribosylhomocysteine → N-(3-Oxododecanoyl)homoserine lactone + Homocysteine  (cytosol)
   Genes: lmf:LMOf2365_1306

14. 5-Methyltetrahydropteroyltriglutamate---Homocysteine S-Methyltransferase, EC 2.1.1.14
   5-Methyltetrahydropteroyltri-L-glutamate + Homocysteine → L-Methionine + Tetrahydropteroyltri-L-glutamate  (cytosol)
   Genes: lmog:BN389_17090 or lmf:LMOf2365_0862

15. L-methionine:oxidized-thioredoxin S-oxidoreductase, EC 1.8.4.13, 1.8.4.14
   H2O + L-Methionine + trdox ⇌ L-Methionine S-oxide + trdrd  (cytosol)
   Genes: lmf:LMOf2365_1617

16. L-Cysteine Hydrogen-Sulfide-Lyase (Deaminating; Pyruvate-Forming), EC 4.1.99.1, 4.4.1.1, 4.4.1.28
   H2O + L-Cysteine → NH3 + Pyruvate + H+ + H2S  (cytosol)
   Genes: lmf:LMOf2365_1703 or lmf:LMOf2365_2341 or fia:NA23_01565

17. L-Cystine L-Cysteine-Lyase (Deaminating), EC 4.4.1.1, 4.4.1.8
   L-Cystine + H2O ⇌ Thiocysteine + NH3 + Pyruvate  (cytosol)
   Genes: lmf:LMOf2365_1703 or lmf:LMOf2365_2341 or fia:NA23_01565

18. O-Acetyl-L-Homoserine:Hydrogen Sulfide S-(3-Amino-3-Carboxypropyl)Transferase, EC 2.5.1.49, 4.2.99.10
   O-Acetyl-L-homoserine + H2S → Acetate + Homocysteine  (cytosol)
   Genes: tpi:TREPR_0229 or lmf:LMOf2365_0624

19. O-Acetyl-L-Homoserine Succinate-Lyase (Adding Cysteine), EC 2.5.1.48
   L-Cysteine + O-Acetyl-L-homoserine → Acetate + H+ + Cystathionine  (cytosol)
   Genes: lmf:LMOf2365_1704

20. O-Succinylhomoserine (Thiol)-Lyase, EC 2.5.1.48, 4.2.99.9
   L-Cysteine + O-Succinyl-L-homoserine → Succinate + H+ + (2R)-2-azaniumyl-4-{[(2R)-2-azaniumyl-2-carboxylatoethyl]sulfanyl}butanoate  (cytosol)
   Genes: lmf:LMOf2365_1704

21. Beta-cystathionase, EC 4.4.1.8
   H2O + (2R)-2-azaniumyl-4-{[(2R)-2-azaniumyl-2-carboxylatoethyl]sulfanyl}butanoate → NH3 + Pyruvate + Homocysteine  (cytosol)
   Genes: lmf:LMOf2365_1703 or lmf:LMOf2365_2341 or fia:NA23_01565

22. L-Serine hydro-lyase (deaminating), EC 4.3.1.17
   L-Serine ⇌ Dehydroalanine + H2O  (cytosol)
   Genes: lmf:LMOf2365_1840 or lmn:LM5578_2015

23. 3-Mercaptolactate:NAD+ oxidoreductase, EC 1.1.1.27
   3-Mercaptolactate + NAD ⇌ Mercaptopyruvate + NADH + H+  (cytosol)
   Genes: lmf:LMOf2365_1691 or lmo:lmo0210 or lmf:LMOf2365_1553 or tvu:AB849_006125

24. Homoserine O-Succinyltransferase, EC 2.3.1.46
   Succinyl-CoA + L-Homoserine → O-Succinyl-L-homoserine + CoA  (cytosol)
   Genes: lmf:LMOf2365_0623

25. METBALT-RXN, EC 2.5.1.48, 4.3.1.-
   H2O + O-Succinyl-L-homoserine → NH3 + Succinate + H+ + 2-Oxobutyrate  (cytosol)
   Genes: lmf:LMOf2365_1704

26. Acetyl-CoA:L-homoserine O-acetyltransferase, EC 2.3.1.31
   Acetyl-CoA + L-Homoserine → CoA + O-Acetyl-L-homoserine  (cytosol)
   Genes: lmf:LMOf2365_0623